C5-Branched dibasic acid metabolism in Mycobacterium avium subsp. hominissuis
Subsystem of 439334.678 (emmamglass/ProbioticsAndWomensHealth), a genome-scale metabolic model of Mycobacterium avium subsp. hominissuis. It holds 6 reactions and 9 genes.
The model file names no subsystems; reactions are grouped by the subsystem or pathway that their identifiers have in BiGG, VMH, KEGG or MetaCyc, so a group may be only a fragment of its pathway.
The model names genes by KEGG entries, such as aef:GEV26_09330. These are probably homologs, not this organism's own genes.

1. Succinyl-CoA:citramalate CoA-transferase (rxn02258_c), EC 2.8.3.7
   S-Citramalate + Succinyl-CoA ⇌ Succinate + L-Citramalyl-CoA  (cytosol)
   Genes: aef:GEV26_09330 or acr:Acry_2578 or rca:Rcas_0910 or cau:Caur_0178

2. Succinyl-CoA:citramalate CoA-transferase (rxn01734_c), EC 2.8.3.20, 2.8.3.7
   Succinyl-CoA + Itaconate ⇌ Succinate + Itaconyl-CoA  (cytosol)
   Genes: aef:GEV26_09330 or acr:Acry_2578

3. Itaconate--CoA ligase (ADP-forming) (rxn30152_c), EC 6.2.1.5
   Itaconate + ATP + CoA ⇌ Itaconyl-CoA + ADP + Phosphate  (cytosol)
   Genes: mpa:MAP_0897 or mav:MAV_1074

4. (3S)-Citramalyl-Coa Hydro-Lyase (Itaconyl-Coa-Forming) (rxn01805_c), EC 4.2.1.56
   L-Citramalyl-CoA ⇌ H2O + Itaconyl-CoA  (cytosol)
   Genes: moy:CVS54_01932

5. (3S)-Citramalyl-Coa Pyruvate-Lyase (Acetyl-Coa-Forming) (rxn00177_c), EC 4.1.3.24, 4.1.3.25
   L-Citramalyl-CoA ⇌ Pyruvate + Acetyl-CoA  (cytosol)
   Genes: bho:D560_1018

6. cis-Aconitate carboxy-lyase (rxn01605_c), EC 4.1.1.6
   H+ + cis-Aconitate → Itaconate + CO2  (cytosol)
   Genes: cbw:RR42_s0411